Lactobacillus sp. UBA5804 (Tjmoutinho/Lactobacillus): Reactions with no subsystem (part 2 of 2)
Organism: Lactobacillus sp. UBA5804
238 reactions and 153 genes.

119. Taurodeoxycholate amidohydrolase, EC 3.5.1.24
   H2O + Taurodeoxycholate ⇌ Taurine + Deoxycholate  (cytosol)
   Genes: 1946728_._3_._peg_._1100

120. thiazole phosphate synthesis
   ATP + L-Tyrosine + L-Cysteine + 1-deoxy-D-xylulose5-phosphate → H2O + CO2 + PPi + AMP + L-Alanine + 2 H+ + 4-Methyl-5--2-phosphoethyl-thiazole + 4-Hydroxy-benzylalcohol  (cytosol)
   Genes: 1946728_._3_._peg_._290

121. ATP:D-ribose-5-phosphate 1-phosphotransferase, EC 2.7.1.18
   ATP + H+ + ribose-5-phosphate ⇌ ADP + Ribose 1,5-bisphosphate  (cytosol)
   Genes: 1946728_._3_._peg_._236

122. isohexadecanoyl-phosphatidate cytidylyltransferase, EC 2.7.7.41
   CTP + 1,2-diisohexadecanoyl-sn-glycerol 3-phosphate ⇌ PPi + H+ + CDP-1,2-diisohexadecanoylglycerol  (cytosol)
   Genes: 1946728_._3_._peg_._957

123. isohexadecanoyl-CDPdiacylglycerol:sn-glycerol-3-phosphate 3-phosphatidyltransferase, EC 2.7.8.5
   Glycerol-3-phosphate + CDP-1,2-diisohexadecanoylglycerol ⇌ CMP + Diisohexadecanoylphosphatidylglycerophosphate  (cytosol)
   Genes: 1946728_._3_._peg_._46 or 1946728_._3_._peg_._9

124. rxn03463, EC 2.4.99.8
   CMP-N-acetylneuraminate + GT1a ⇌ CMP + H+ + GQ1  (cytosol)
   Genes: 1946728_._3_._peg_._1130

125. 2-oxoglutarate:[dihydrolipoyllysine-residue succinyltransferase]-lipoyllysine 2-oxidoreductase (decarboxylating, acceptor-succinylating), EC 1.2.4.2
   2-Oxoglutarate + H+ + Lipoamide ⇌ CO2 + S-Succinyldihydrolipoamide  (cytosol)
   Genes: 1946728_._3_._peg_._982

126. CDP-diacylglycerol synthetase (n-C14:1), EC 2.7.7.41
   CTP + 1,2-ditetradec-7-enoyl-sn-glycerol 3-phosphate ⇌ PPi + H+ + CDP-1,2-ditetradec-7-enoylglycerol  (cytosol)
   Genes: 1946728_._3_._peg_._957

127. Phosphatidylglycerol synthase (n-C14:1), EC 2.7.8.5
   Glycerol-3-phosphate + CDP-1,2-ditetradec-7-enoylglycerol ⇌ CMP + Phosphatidylglycerophosphate ditetradec-7-enoyl  (cytosol)
   Genes: 1946728_._3_._peg_._46 or 1946728_._3_._peg_._9

128. rxn03185, EC 2.4.99.8
   CMP-N-acetylneuraminate + GD1a ⇌ CMP + H+ + GT1b  (cytosol)
   Genes: 1946728_._3_._peg_._1130

129. ATP:sedoheptulose 1-phosphotransferase, EC 2.7.1.3
   ATP + Volemulose ⇌ ADP + Sedoheptulose 1-phosphate  (cytosol)
   Genes: 1946728_._3_._peg_._506

130. NAD kinase (dTTP), EC 2.7.1.23
   NAD + TTP ⇌ NADP + H+ + dTDP  (cytosol)
   Genes: 1946728_._3_._peg_._13

131. methionyl aminopeptidase
   H2O + gly-pro-L → Glycine + L-Proline  (cytosol)
   Genes: 1946728_._3_._peg_._38 or 1946728_._3_._peg_._368

132. isotetradecanoyl-phosphatidate cytidylyltransferase, EC 2.7.7.41
   CTP + 1,2-diisotetradecanoyl-sn-glycerol 3-phosphate ⇌ PPi + H+ + CDP-1,2-diisotetradecanoylglycerol  (cytosol)
   Genes: 1946728_._3_._peg_._957

133. isotetradecanoyl-CDPdiacylglycerol:sn-glycerol-3-phosphate 3-phosphatidyltransferase, EC 2.7.8.5
   Glycerol-3-phosphate + CDP-1,2-diisotetradecanoylglycerol ⇌ CMP + Diisotetradecanoylphosphatidylglycerophosphate  (cytosol)
   Genes: 1946728_._3_._peg_._46 or 1946728_._3_._peg_._9

134. lactate oxidation, EC 1.1.2.3
   L-Lactate + Ubiquinone-8 → Pyruvate + Ubiquinol-8  (cytosol)
   Genes: 1946728_._3_._peg_._124 or 1946728_._3_._peg_._400

135. Biuret amidohydrolase, EC 3.5.1.84
   H2O + H+ + Biuret ⇌ CO2 + NH3 + Urea  (cytosol)
   Genes: 1946728_._3_._peg_._299

136. 14-methyl-trans-pentadec-2-enoyl-ACP:NAD+ oxidoreductase (A-specific), EC 1.3.1.0
   NADH + H+ + 14-methyl-trans-pentadec-2-enoyl-ACP → NAD + 14-methyl-pentadecanoyl-ACP  (cytosol)
   Genes: 1946728_._3_._peg_._475

137. Undecaprenyl-diphospho-N-acetylmuramoyl-(N-acetylglucosamine)-, EC 6.3.1.2
   ATP + NH3 + Undecaprenyl-diphospho-N-acetylmuramoyl-(N-acetylglucosamine)-L-alanyl-D-glutamyl-L-lysyl-D-alanyl-D-alanine → ADP + Phosphate + H+ + Undecaprenyl-diphospho-N-acetylmuramoyl-(N-acetylglucosamine)-L-alanyl-D-glutaminyl-L-lysyl-D-alanyl-D-alanine  (cytosol)
   Genes: 1946728_._3_._peg_._410

138. 10-methyl-trans-undec-2-enoyl-ACP:NAD+ oxidoreductase (A-specific), EC 1.3.1.0
   NADH + H+ + 10-methyl-trans-undec-2-enoyl-ACP → NAD + 10-methyl-undecanoyl-ACP  (cytosol)
   Genes: 1946728_._3_._peg_._475

139. 10-methyl-undecanoyl-ACP:malonyl-[acyl-carrier-protein] C-acyltransferase (decarboxylating), EC 2.3.1.0
   Malonyl-acyl-carrierprotein- + 10-methyl-undecanoyl-ACP → CO2 + ACP + 12-methyl-3-oxo-tridecanoyl-ACP  (cytosol)
   Genes: 1946728_._3_._peg_._465 and 1946728_._3_._peg_._469

140. 6-methyl-trans-hept-2-enoyl-ACP:NAD+ oxidoreductase (A-specific), EC 1.3.1.0
   NADH + H+ + 6-methyl-trans-hept-2-enoyl-ACP → NAD + 6-methyl-heptanoyl-ACP  (cytosol)
   Genes: 1946728_._3_._peg_._475

141. 6-methyl-heptanoyl-ACP:malonyl-[acyl-carrier-protein] C-acyltransferase (decarboxylating), EC 2.3.1.0
   Malonyl-acyl-carrierprotein- + 6-methyl-heptanoyl-ACP → CO2 + ACP + 8-methyl-3-oxo-nonanoyl-ACP  (cytosol)
   Genes: 1946728_._3_._peg_._465 and 1946728_._3_._peg_._469

142. RNA transcription
   → RNA transcription  (cytosol)
   Genes: (1946728_._3_._peg_._885 or 1946728_._3_._peg_._886) and (1946728_._3_._peg_._887 or 1946728_._3_._peg_._935) and 1946728_._3_._peg_._1027 and 1946728_._3_._peg_._1028 and 1946728_._3_._peg_._136 and 1946728_._3_._peg_._348 and 1946728_._3_._peg_._656 and 1946728_._3_._peg_._737 and 1946728_._3_._peg_._963

143. CDP-diacylglycerol synthetase (n-C12:0), EC 2.7.7.41
   CTP + 1,2-didodecanoyl-sn-glycerol 3-phosphate ⇌ PPi + H+ + CDP-1,2-didodecanoylglycerol  (cytosol)
   Genes: 1946728_._3_._peg_._957

144. Phosphatidylglycerol synthase (n-C12:0), EC 2.7.8.5
   Glycerol-3-phosphate + CDP-1,2-didodecanoylglycerol ⇌ CMP + Phosphatidylglycerophosphate didodecanoyl  (cytosol)
   Genes: 1946728_._3_._peg_._46 or 1946728_._3_._peg_._9

145. aminopeptidase, EC 3.4.13.18
   H2O + Ala-Leu → L-Alanine + L-Leucine  (cytosol)
   Genes: 1946728_._3_._peg_._38 or 1946728_._3_._peg_._368

146. isotetradecanoyl-lipoteichoic acid synthesis (n=24), linked, unsubstituted, EC 2.7.8.12
   24 CDPglycerol + Diglucosyl-1,2 diisotetradecanoylglycerol ⇌ 24 CMP + 24 H+ + Isotetradecanoyllipoteichoic acid (n=24), linked, unsubstituted  (cytosol)
   Genes: 1946728_._3_._peg_._1104

147. isotetradecanoyl-lipoteichoic acid synthesis (n=24), unlinked, D-alanine substituted
   24 ATP + 24 D-Alanine + Isotetradecanoyllipoteichoic acid (n=24), linked, unsubstituted → 24 PPi + 24 AMP + 48 H+ + Isotetradecanoyllipoteichoic acid (n=24), linked, D-alanine substituted  (cytosol)
   Genes: 1946728_._3_._peg_._773

148. isotetradecanoyl-lipoteichoic acid synthesis (n=24), linked, glucose substituted, EC 2.4.1.52
   24 UDP-glucose + Isotetradecanoyllipoteichoic acid (n=24), linked, unsubstituted ⇌ 24 UDP + Isotetradecanoyllipoteichoic acid (n=24), linked, glucose substituted  (cytosol)
   Genes: 1946728_._3_._peg_._1108

149. Protein biosynthesis
   → Protein biosynthesis  (cytosol)
   Genes: (1946728_._3_._peg_._398 or 1946728_._3_._peg_._648) and (1946728_._3_._peg_._403 or 1946728_._3_._peg_._541) and (1946728_._3_._peg_._451 or 1946728_._3_._peg_._748) and 1946728_._3_._peg_._105 and 1946728_._3_._peg_._1057 and 1946728_._3_._peg_._1064 and 1946728_._3_._peg_._138 and 1946728_._3_._peg_._139 and 1946728_._3_._peg_._145 and 1946728_._3_._peg_._149 and 1946728_._3_._peg_._150 and 1946728_._3_._peg_._201 and 1946728_._3_._peg_._206 and 1946728_._3_._peg_._258 and 1946728_._3_._peg_._262 and 1946728_._3_._peg_._285 and 1946728_._3_._peg_._309 and 1946728_._3_._peg_._310 and 1946728_._3_._peg_._325 and 1946728_._3_._peg_._338 and 1946728_._3_._peg_._340 and 1946728_._3_._peg_._347 and 1946728_._3_._peg_._366 and 1946728_._3_._peg_._367 and 1946728_._3_._peg_._378 and 1946728_._3_._peg_._380 and 1946728_._3_._peg_._381 and 1946728_._3_._peg_._397 and 1946728_._3_._peg_._456 and 1946728_._3_._peg_._534 and 1946728_._3_._peg_._624 and 1946728_._3_._peg_._632 and 1946728_._3_._peg_._668 and 1946728_._3_._peg_._683 and 1946728_._3_._peg_._730 and 1946728_._3_._peg_._731 and 1946728_._3_._peg_._736 and 1946728_._3_._peg_._738 and 1946728_._3_._peg_._742 and 1946728_._3_._peg_._743 and 1946728_._3_._peg_._744 and 1946728_._3_._peg_._745 and 1946728_._3_._peg_._746 and 1946728_._3_._peg_._747 and 1946728_._3_._peg_._749 and 1946728_._3_._peg_._750 and 1946728_._3_._peg_._751 and 1946728_._3_._peg_._752 and 1946728_._3_._peg_._753 and 1946728_._3_._peg_._754 and 1946728_._3_._peg_._807 and 1946728_._3_._peg_._825 and 1946728_._3_._peg_._879 and 1946728_._3_._peg_._883 and 1946728_._3_._peg_._923 and 1946728_._3_._peg_._924 and 1946728_._3_._peg_._925 and 1946728_._3_._peg_._926 and 1946728_._3_._peg_._927 and 1946728_._3_._peg_._928 and 1946728_._3_._peg_._930 and 1946728_._3_._peg_._932 and 1946728_._3_._peg_._933 and 1946728_._3_._peg_._942 and 1946728_._3_._peg_._943 and 1946728_._3_._peg_._952

150. D-Mannitol-1-phosphate:NAD+ 5-oxidoreductase, EC 1.1.1.17
   NAD + D-mannitol-1-phosphate ⇌ NADH + H+ + D-fructose-6-phosphate  (cytosol)
   Genes: 1946728_._3_._peg_._859 or 1946728_._3_._peg_._859

151. ITP:D-fructose-6-phosphate 1-phosphotransferase, EC 2.7.1.11
   ITP + D-fructose-6-phosphate ⇌ H+ + IDP + D-fructose-1,6-bisphosphate  (cytosol)
   Genes: 1946728_._3_._peg_._705 or 1946728_._3_._peg_._706

152. UTP:D-fructose-6-phosphate 1-phosphotransferase, EC 2.7.1.11
   UTP + D-fructose-6-phosphate ⇌ UDP + H+ + D-fructose-1,6-bisphosphate  (cytosol)
   Genes: 1946728_._3_._peg_._705 or 1946728_._3_._peg_._706

153. ADP:D-fructose-6-phosphate 1-phosphotransferase, EC 2.7.1.146
   ADP + D-fructose-6-phosphate ⇌ AMP + 2 H+ + D-fructose-1,6-bisphosphate  (cytosol)
   Genes: 1946728_._3_._peg_._594

154. CTP:D-fructose-6-phosphate 1-phosphotransferase, EC 2.7.1.11
   CTP + D-fructose-6-phosphate ⇌ H+ + CDP + D-fructose-1,6-bisphosphate  (cytosol)
   Genes: 1946728_._3_._peg_._705 or 1946728_._3_._peg_._706

155. D-mannose-6-phosphate aldose-ketose-isomerase, EC 5.3.1.8
   D-mannose-6-phosphate ⇌ D-fructose-6-phosphate  (cytosol)
   Genes: 1946728_._3_._peg_._225

156. D-glucose-6-phosphate aldose-ketose-isomerase, EC 5.3.1.9
   D-glucose-6-phosphate ⇌ D-fructose-6-phosphate  (cytosol)
   Genes: 1946728_._3_._peg_._232

157. CDP-diacylglycerol synthetase (n-C16:1), EC 2.7.7.41
   CTP + 1,2-dihexadec-9-enoyl-sn-glycerol 3-phosphate ⇌ PPi + H+ + CDP-1,2-dihexadec-9-enoylglycerol  (cytosol)
   Genes: 1946728_._3_._peg_._957

158. Phosphatidylglycerol synthase (n-C16:1), EC 2.7.8.5
   Glycerol-3-phosphate + CDP-1,2-dihexadec-9-enoylglycerol ⇌ CMP + Phosphatidylglycerophosphate dihexadec-9-enoyl  (cytosol)
   Genes: 1946728_._3_._peg_._46 or 1946728_._3_._peg_._9

159. anteisopentadecanoyl-phosphatidate cytidylyltransferase, EC 2.7.7.41
   CTP + 1,2-dianteisopentadecanoyl-sn-glycerol 3-phosphate ⇌ PPi + H+ + CDP-1,2-dianteisopentadecanoylglycerol  (cytosol)
   Genes: 1946728_._3_._peg_._957

160. anteisopentadecanoyl-CDPdiacylglycerol:sn-glycerol-3-phosphate 3-phosphatidyltransferase, EC 2.7.8.5
   Glycerol-3-phosphate + CDP-1,2-dianteisopentadecanoylglycerol ⇌ CMP + Dianteisopentadecanoylphosphatidylglycerophosphate  (cytosol)
   Genes: 1946728_._3_._peg_._46 or 1946728_._3_._peg_._9

161. O-Acylcarnitine acylhydrolase, EC 3.1.1.28
   H2O + O-Acylcarnitine ⇌ Carboxylic acid + H+ + Carnitine  (cytosol)
   Genes: 1946728_._3_._peg_._57

162. citrate oxaloacetate-lyase (forming acetate from the pro-S carboxymethyl group of citrate), EC 4.1.3.6
   Citrate ⇌ Acetate + Oxaloacetate  (cytosol)
   Genes: 1946728_._3_._peg_._118 or 1946728_._3_._peg_._117 or 1946728_._3_._peg_._119

163. ATP:erythritol 4-phosphotransferase, EC 2.7.1.27
   ATP + Phycite ⇌ ADP + D-Erythritol 4-phosphate  (cytosol)
   Genes: 1946728_._3_._peg_._770 or 1946728_._3_._peg_._771

164. 3-Oxooctodecanoyl-ACP:malonyl-[acyl-carrier-protein] C-acyltransferase (decarboxylating), EC 2.3.1.0
   hexadecanoyl-acp + Malonyl-acyl-carrierprotein- → CO2 + ACP + 3-Oxooctodecanoyl-ACP  (cytosol)
   Genes: 1946728_._3_._peg_._465 and 1946728_._3_._peg_._469

165. rxn04132
   H2O + 5-Hydroxyisourate → CO2 + H+ + (R)-Allantoin  (cytosol)

166. anteisopentadecanoyl-lipoteichoic acid synthesis (n=24), linked, unsubstituted, EC 2.7.8.12
   24 CDPglycerol + Diglucosyl-1,2 dianteisopentadecanoylglycerol ⇌ 24 CMP + 24 H+ + Anteisopentadecanoyllipoteichoic acid (n=24), linked, unsubstituted  (cytosol)
   Genes: 1946728_._3_._peg_._1104

167. anteisopentadecanoyl-lipoteichoic acid synthesis (n=24), linked, glucose substituted, EC 2.4.1.52
   24 UDP-glucose + Anteisopentadecanoyllipoteichoic acid (n=24), linked, unsubstituted ⇌ 24 UDP + Anteisopentadecanoyllipoteichoic acid (n=24), linked, glucose substituted  (cytosol)
   Genes: 1946728_._3_._peg_._1108

168. anteisopentadecanoyl-lipoteichoic acid synthesis (n=24), unlinked, D-alanine substituted
   24 ATP + 24 D-Alanine + Anteisopentadecanoyllipoteichoic acid (n=24), linked, unsubstituted → 24 PPi + 24 AMP + 47 H+ + Anteisopentadecanoyllipoteichoic acid (n=24), linked, D-alanine substituted  (cytosol)
   Genes: 1946728_._3_._peg_._773

169. D-glucose aldose-ketose-isomerase, EC 5.3.1.5
   D-Glucose ⇌ D-Fructose  (cytosol)
   Genes: 1946728_._3_._peg_._232

170. ATP:protein-L-histidine N(pi)-phosphotransferase, EC 2.7.13.1
   ATP + Protein histidine ⇌ ADP + H+ + Protein N-pros-phosphohistidine  (cytosol)
   Genes: 1946728_._3_._peg_._432

171. CDP-diacylglycerol synthetase (n-C18:1), EC 2.7.7.41
   CTP + 1,2-dioctadec-11-enoyl-sn-glycerol 3-phosphate ⇌ PPi + H+ + CDP-1,2-dioctadec-11-enoylglycerol  (cytosol)
   Genes: 1946728_._3_._peg_._957

172. Phosphatidylglycerol synthase (n-C18:1), EC 2.7.8.5
   Glycerol-3-phosphate + CDP-1,2-dioctadec-11-enoylglycerol ⇌ CMP + Phosphatidylglycerophosphate dioctadec-11-enoyl  (cytosol)
   Genes: 1946728_._3_._peg_._46 or 1946728_._3_._peg_._9

173. rxn06750, EC 2.4.99.8
   CMP-N-acetylneuraminate + GM2 ⇌ CMP + H+ + GD2  (cytosol)
   Genes: 1946728_._3_._peg_._1130

174. CDP-diacylglycerol synthetase (n-C16:0), EC 2.7.7.41
   CTP + 1,2-dihexadecanoyl-sn-glycerol 3-phosphate ⇌ PPi + H+ + CDP-1,2-dihexadecanoylglycerol  (cytosol)
   Genes: 1946728_._3_._peg_._957

175. Phosphatidylglycerol synthase (n-C16:0), EC 2.7.8.5
   Glycerol-3-phosphate + CDP-1,2-dihexadecanoylglycerol ⇌ CMP + Phosphatidylglycerophosphate dihexadecanoyl  (cytosol)
   Genes: 1946728_._3_._peg_._46 or 1946728_._3_._peg_._9

176. 4-methyl-trans-pent-2-enoyl-ACP:NAD+ oxidoreductase (A-specific), EC 1.3.1.0
   NADH + H+ + 4-methyl-trans-pent-2-enoyl-ACP → NAD + 4-methyl-pentanoyl-ACP  (cytosol)
   Genes: 1946728_._3_._peg_._475

177. 4-methyl-pentanoyl-ACP:malonyl-[acyl-carrier-protein] C-acyltransferase (decarboxylating), EC 2.3.1.0
   Malonyl-acyl-carrierprotein- + 4-methyl-pentanoyl-ACP → CO2 + ACP + 6-methyl-3-oxo-heptanoyl-ACP  (cytosol)
   Genes: 1946728_._3_._peg_._465 and 1946728_._3_._peg_._469

178. 12-methyl-trans-tridec-2-enoyl-ACP:NAD+ oxidoreductase (A-specific), EC 1.3.1.0
   NADH + H+ + 12-methyl-trans-tridec-2-enoyl-ACP → NAD + 12-methyl-tridecanoyl-ACP  (cytosol)
   Genes: 1946728_._3_._peg_._475

179. 12-methyl-tridecanoyl-ACP:malonyl-[acyl-carrier-protein] C-acyltransferase (decarboxylating), EC 2.3.1.0
   Malonyl-acyl-carrierprotein- + 12-methyl-tridecanoyl-ACP → CO2 + ACP + 14-methyl-3-oxo-pentadecanoyl-ACP  (cytosol)
   Genes: 1946728_._3_._peg_._465 and 1946728_._3_._peg_._469

180. [Protein]-L-serine epimerase, EC 5.1.1.16
   Protein serine ⇌ [Protein]-D-serine  (cytosol)
   Genes: 1946728_._3_._peg_._845

181. ADP:D-ribose-5-phosphate adenylyltransferase, EC 2.7.7.35
   ADP + ribose-5-phosphate ⇌ Phosphate + ADPribose  (cytosol)
   Genes: 1946728_._3_._peg_._1110

182. isopentadecanoyl-lipoteichoic acid synthesis (n=24), linked, unsubstituted, EC 2.7.8.12
   24 CDPglycerol + Diglucosyl-1,2 diisopentadecanoylglycerol ⇌ 24 CMP + 24 H+ + Isopentadecanoyllipoteichoic acid (n=24), linked, unsubstituted  (cytosol)
   Genes: 1946728_._3_._peg_._1104

183. isopentadecanoyl-lipoteichoic acid synthesis (n=24), linked, glucose substituted, EC 2.4.1.52
   24 UDP-glucose + Isopentadecanoyllipoteichoic acid (n=24), linked, unsubstituted ⇌ 24 UDP + Isopentadecanoyllipoteichoic acid (n=24), linked, glucose substituted  (cytosol)
   Genes: 1946728_._3_._peg_._1108

184. isopentadecanoyl-lipoteichoic acid synthesis (n=24), unlinked, D-alanine substituted
   24 ATP + 24 D-Alanine + Isopentadecanoyllipoteichoic acid (n=24), linked, unsubstituted → 24 PPi + 24 AMP + 48 H+ + Isopentadecanoyllipoteichoic acid (n=24), linked, D-alanine substituted  (cytosol)
   Genes: 1946728_._3_._peg_._773

185. CMP-N-acetylneuraminate:alpha-N-acetylneuraminyl-2,3-beta-D-galactoside alpha-2,8-N-acetylneuraminyltransferase, EC 2.4.99.8
   CMP-N-acetylneuraminate + alpha-N-Acetylneuraminyl-2,3-beta-D-galactosyl-R ⇌ CMP + H+ + alpha-N-Acetylneuraminyl-2,8-alpha-N-acetylneuraminyl-2,3-beta-D- galactosyl-R  (cytosol)
   Genes: 1946728_._3_._peg_._1130

186. Lysolecithin 2,3-acylmutase, EC 5.4.1.1
   3-Lysolecithin ⇌ 2-Lysolecithin  (cytosol)
   Genes: 1946728_._3_._peg_._448 or 1946728_._3_._peg_._976

187. isopentadecanoyl-phosphatidate cytidylyltransferase, EC 2.7.7.41
   CTP + 1,2-diisopentadecanoyl-sn-glycerol 3-phosphate ⇌ PPi + H+ + CDP-1,2-diisopentadecanoylglycerol  (cytosol)
   Genes: 1946728_._3_._peg_._957

188. isopentadecanoyl-CDPdiacylglycerol:sn-glycerol-3-phosphate 3-phosphatidyltransferase, EC 2.7.8.5
   Glycerol-3-phosphate + CDP-1,2-diisopentadecanoylglycerol ⇌ CMP + Diisopentadecanoylphosphatidylglycerophosphate  (cytosol)
   Genes: 1946728_._3_._peg_._46 or 1946728_._3_._peg_._9

189. 8-methyl-trans-non-2-enoyl-ACP:NAD+ oxidoreductase (A-specific), EC 1.3.1.0
   NADH + H+ + 8-methyl-trans-non-2-enoyl-ACP → NAD + 8-methyl-nonanoyl-ACP  (cytosol)
   Genes: 1946728_._3_._peg_._475

190. 8-methyl-nonanoyl-ACP:malonyl-[acyl-carrier-protein] C-acyltransferase (decarboxylating), EC 2.3.1.0
   Malonyl-acyl-carrierprotein- + 8-methyl-nonanoyl-ACP → CO2 + ACP + 10-methyl-3-oxo-undecanoyl-ACP  (cytosol)
   Genes: 1946728_._3_._peg_._465 and 1946728_._3_._peg_._469

191. myristoyl-lipoteichoic acid synthesis (n=24), linked, unsubstituted, EC 2.7.8.12
   24 CDPglycerol + Diglucosyl-1,2 dimyristoylglycerol ⇌ 24 CMP + 24 H+ + Myristoyllipoteichoic acid (n=24), linked, unsubstituted  (cytosol)
   Genes: 1946728_._3_._peg_._1104

192. myristoyl-lipoteichoic acid synthesis (n=24), unlinked, D-alanine substituted
   24 ATP + 24 D-Alanine + Myristoyllipoteichoic acid (n=24), linked, unsubstituted → 24 PPi + 24 AMP + 50 H+ + Myristoyllipoteichoic acid (n=24), linked, D-alanine substituted  (cytosol)
   Genes: 1946728_._3_._peg_._773

193. myristoyl-lipoteichoic acid synthesis (n=24), linked, glucose substituted, EC 2.4.1.52
   24 UDP-glucose + Myristoyllipoteichoic acid (n=24), linked, unsubstituted ⇌ 24 UDP + Myristoyllipoteichoic acid (n=24), linked, glucose substituted  (cytosol)
   Genes: 1946728_._3_._peg_._1108

194. Undecaprenyl-diphospho-N-acetylmuramoyl-(N-acetylglucosamine)-, EC 6.3.1.2
   ATP + NH3 + Undecaprenyl-diphospho-N-acetylmuramoyl--N-acetylglucosamine-L-ala-D-glu-meso-2-6-diaminopimeloyl-D-ala-D-ala → ADP + Phosphate + H+ + Undecaprenyl-diphospho-N-acetylmuramoyl-(N-acetylglucosamine)-L-alanyl-D-glutaminyl-meso-2,6-diaminopimeloyl-D-alanyl-D-alanine  (cytosol)
   Genes: 1946728_._3_._peg_._410

195. CDP-glycerol:poly(glycerophosphate) glycerophosphotransferase, EC 2.7.8.12
   45 CDPglycerol + N-Acetyl-beta-D-mannosaminyl-1,4-N-acetyl-D- glucosaminyldiphosphoundecaprenol ⇌ 45 CMP + 45 H+ + Prenol-45n teichoic acid  (cytosol)
   Genes: 1946728_._3_._peg_._1104 and 1946728_._3_._peg_._1104

196. Poly(glycerol-phosphate) alpha-glucosyltransferase, EC 2.4.1.52
   45 UDP-glucose + Prenol-45n teichoic acid ⇌ 45 UDP + Prenol-45n teichoic acid-glucose substituted  (cytosol)
   Genes: 1946728_._3_._peg_._1108

197. D-alanine-poly(phosphoribitol) ligase, EC 6.1.1.13
   45 ATP + 45 D-Alanine + Prenol-45n teichoic acid → 45 PPi + 45 AMP + 90 H+ + Prenol-45n teichoic acid-alanine substituted  (cytosol)
   Genes: (1946728_._3_._peg_._719 or 1946728_._3_._peg_._775) and 1946728_._3_._peg_._773 and 1946728_._3_._peg_._774

198. adenylate kinase (Inorganic triphosphate)
   AMP + Triphosphate ⇌ ADP + PPi  (cytosol)
   Genes: 1946728_._3_._peg_._740

199. rxn04133
   H2O + 5-Hydroxyisourate → CO2 + H+ + Allantoin  (cytosol)

200. palmitoyl-lipoteichoic acid synthesis (n=24), linked, unsubstituted, EC 2.7.8.12
   24 CDPglycerol + Diglucosyl-1,2 dipalmitoylglycerol ⇌ 24 CMP + 24 H+ + Palmitoyllipoteichoic acid (n=24), linked, unsubstituted  (cytosol)
   Genes: 1946728_._3_._peg_._1104

201. palmitoyl-lipoteichoic acid synthesis (n=24), linked, glucose substituted, EC 2.4.1.52
   24 UDP-glucose + Palmitoyllipoteichoic acid (n=24), linked, unsubstituted ⇌ 24 UDP + Palmitoyllipoteichoic acid (n=24), linked, glucose substituted  (cytosol)
   Genes: 1946728_._3_._peg_._1108

202. palmitoyl-lipoteichoic acid synthesis (n=24), unlinked, D-alanine substituted
   24 ATP + 24 D-Alanine + Palmitoyllipoteichoic acid (n=24), linked, unsubstituted → 24 PPi + 24 AMP + 48 H+ + Palmitoyllipoteichoic acid (n=24), linked, D-alanine substituted  (cytosol)
   Genes: 1946728_._3_._peg_._773

203. hydrogen peroxide reductase (thioredoxin), EC 1.11.1.-
   H2O2 + trdrd → 2 H2O + trdox  (cytosol)
   Genes: Thioredoxin

204. trans-Octodec-2-enoyl-ACP:NAD+ oxidoreductase (A-specific), EC 1.3.1.0
   NADH + H+ + trans-Octodec-2-enoyl-ACP → NAD + Octodecanoyl-ACP  (cytosol)
   Genes: 1946728_._3_._peg_._475

205. rxn06759, EC 2.4.99.8
   CMP-N-acetylneuraminate + GM1 ⇌ CMP + H+ + GD1b  (cytosol)
   Genes: 1946728_._3_._peg_._1130

206. CDP-diacylglycerol synthetase (n-C14:0), EC 2.7.7.41
   CTP + 1,2-ditetradecanoyl-sn-glycerol 3-phosphate ⇌ PPi + H+ + CDP-1,2-ditetradecanoylglycerol  (cytosol)
   Genes: 1946728_._3_._peg_._957

207. Phosphatidylglycerol synthase (n-C14:0), EC 2.7.8.5
   Glycerol-3-phosphate + CDP-1,2-ditetradecanoylglycerol ⇌ CMP + Phosphatidylglycerophosphate ditetradecanoyl  (cytosol)
   Genes: 1946728_._3_._peg_._46 or 1946728_._3_._peg_._9

208. 2-octaprenylphenol hydroxylase
   O2 + 2 2-Octaprenylphenol → 2 2-Octaprenyl-6-hydroxyphenol  (cytosol)

209. 2-octaprenyl-6-methoxyphenol hydroxylase
   O2 + 2-Octaprenyl-6-methoxyphenol → H2O + 2-Octaprenyl-6-methoxy-1,4-benzoquinone  (cytosol)

210. b-ketoacyl synthetase (palmitate, n-C16:0)
   6 H2O + 14 NADP + 8 CoA + 7 CO2 + Palmitate → 14 NADPH + Acetyl-CoA + 20 H+ + 7 Malonyl-CoA  (cytosol)

211. Acetyl-CoA:carbon-dioxide ligase (ADP-forming), EC 6.4.1.2
   Acetyl-CoA + Carboxybiotin-carboxyl-carrier protein → Malonyl-CoA + Holo-[carboxylase]  (cytosol)
   Genes: 1946728_._3_._peg_._473 and 1946728_._3_._peg_._474

212. biotin-carboxyl-carrier-protein:carbon-dioxide ligase (ADP-forming), EC 6.3.4.14
   ATP + H2CO3 + Holo-[carboxylase] ⇌ ADP + Phosphate + H+ + Carboxybiotin-carboxyl-carrier protein  (cytosol)
   Genes: 1946728_._3_._peg_._470 and 1946728_._3_._peg_._472

213. cob(II)yrinic acid a,c-diamide reductase
   NAD + H+ + 2 Cob(I)yrinate diamide → NADH + 2 Cob(II)yrinate diamide  (cytosol)

214. Lysophospholipase L2 (2-acylglycerophosphotidate, n-C18:0), EC 3.1.1.5
   2 H+ + Glycerol-3-phosphate + ocdca → H2O + 2-octadecanoyl-sn-glycerol 3-phosphate  (cytosol)

215. Phospholipase A1 (phosphatidate, n-C18:0) (periplasm), EC 3.1.1.32
   H+ + ocdca + 2-octadecanoyl-sn-glycerol 3-phosphate → H2O + 1,2-dioctadecanoyl-sn-glycerol 3-phosphate  (cytosol)

216. CDP-diacylglycerol synthetase (n-C18:0), EC 2.7.7.41
   CTP + 1,2-dioctadecanoyl-sn-glycerol 3-phosphate ⇌ PPi + H+ + CDP-1,2-dioctadecanoylglycerol  (cytosol)
   Genes: 1946728_._3_._peg_._957

217. Phosphatidylglycerol synthase (n-C18:0), EC 2.7.8.5
   Glycerol-3-phosphate + CDP-1,2-dioctadecanoylglycerol ⇌ CMP + Phosphatidylglycerophosphate dioctadecanoyl  (cytosol)
   Genes: 1946728_._3_._peg_._46 or 1946728_._3_._peg_._9

218. phosphatidylglycerol phosphate phosphatase (n-C18:0), EC 3.1.3.27
   H2O + Phosphatidylglycerophosphate dioctadecanoyl → Phosphate + H+ + Phosphatidylglycerol dioctadecanoyl  (cytosol)

219. stearoyl-cardiolipin synthase
   2 Phosphatidylglycerol dioctadecanoyl → Glycerol + Stearoylcardiolipin (B. subtilis)  (cytosol)

220. Phosphatidylserine syntase (n-C18:0), EC 2.7.8.8
   L-Serine + CDP-1,2-dioctadecanoylglycerol → CMP + 2 H+ + phosphatidylserine dioctadecanoyl  (cytosol)

221. Phosphatidylserine decarboxylase (n-C18:0), EC 4.1.1.65
   2 H+ + phosphatidylserine dioctadecanoyl → CO2 + phosphatidylethanolamine dioctadecanoyl  (cytosol)

222. diacylglycerol kinase (n-C18:0), EC 2.7.1.107
   ADP + 1,2-dioctadecanoyl-sn-glycerol 3-phosphate → ATP + 1,2-Diacyl-sn-glycerol dioctadecanoyl  (cytosol)

223. stearoyl-UDP-glucosyltransferase (monoglucosyl)
   UDP-glucose + 1,2-Diacyl-sn-glycerol dioctadecanoyl → UDP + Monoglucosyl-1,2 distearoylglycerol  (cytosol)

224. stearoyl-UDP-glucosyltransferase (diglucosyl)
   UDP-glucose + Monoglucosyl-1,2 distearoylglycerol → UDP + Diglucosyl-1,2 distearoylglycerol  (cytosol)

225. stearoyl-lipoteichoic acid synthesis (n=24), linked, unsubstituted, EC 2.7.8.12
   24 CDPglycerol + Diglucosyl-1,2 distearoylglycerol ⇌ 24 CMP + 24 H+ + Stearoyllipoteichoic acid (n=24), linked, unsubstituted  (cytosol)
   Genes: 1946728_._3_._peg_._1104

226. stearoyl-lipoteichoic acid synthesis (n=24), linked, glucose substituted, EC 2.4.1.52
   24 UDP-glucose + Stearoyllipoteichoic acid (n=24), linked, unsubstituted ⇌ 24 UDP + Stearoyllipoteichoic acid (n=24), linked, glucose substituted  (cytosol)
   Genes: 1946728_._3_._peg_._1108

227. stearoyl-lipoteichoic acid synthesis (n=24), unlinked, D-alanine substituted
   24 ATP + 24 D-Alanine + Stearoyllipoteichoic acid (n=24), linked, unsubstituted → 24 PPi + 24 AMP + 48 H+ + Stearoyllipoteichoic acid (n=24), linked, D-alanine substituted  (cytosol)
   Genes: 1946728_._3_._peg_._773

228. stearoyl-lipoteichoic acid synthesis (n=24), linked, N-acetylglucosamine substituted, EC 2.7.8.-
   24 UDP-N-acetylglucosamine + Stearoyllipoteichoic acid (n=24), linked, unsubstituted → 24 UDP + Stearoyllipoteichoic acid (n=24), linked, N-acetyl-D-glucosamine  (cytosol)

229. TECA4S
   H2O + 30 UDP-glucose + 30 UDP-N-acetyl-D-galactosamine → 30 UDP + 30 H+ + 30 UMP + tcam  (cytosol)

230. trans-hexaprenyltranstransferase, EC 2.5.1.-, 2.5.1.30
   Isopentenyldiphosphate + all-trans-Hexaprenyl diphosphate → PPi + H+ + all-trans-Heptaprenyl diphosphate  (cytosol)

231. rxn12008, EC 2.5.1.-
   Isopentenyldiphosphate + all-trans-Heptaprenyl diphosphate → PPi + H+ + Farnesylfarnesylgeraniol  (cytosol)

232. L-Lactate dehydrogenase (menaquinone), EC 1.1.2.3
   L-Lactate + Menaquinone 8 → Pyruvate + Menaquinol 8  (cytosol)
   Genes: 1946728_._3_._peg_._124 or 1946728_._3_._peg_._400

233. S-adenosylmethione:2-demthylmenaquinone methyltransferase (menaquinone 7)
   S-Adenosyl-homocysteine + H+ + Menaquinone 7 → S-Adenosyl-L-methionine + 2dmmq7  (cytosol)

234. S-adenosylmethione:2-demethylmenaquinone methyltransferase
   S-Adenosyl-L-methionine + 2-Demethylmenaquinone 8 → S-Adenosyl-homocysteine + H+ + Menaquinone 8  (cytosol)

235. precorrin-6Y C5,15-methyltransferase (decarboxylating), EC 2.1.1.132
   CO2 + 2 S-Adenosyl-homocysteine + H+ + Cobalt-precorrin 8 → 2 S-Adenosyl-L-methionine + Cobalt-precorrin 6B  (cytosol)

236. Cobalt-precorrin-2 C(20)-methyltransferase, EC 2.1.1.151
   S-Adenosyl-homocysteine + Cobalt-precorrin 3 → S-Adenosyl-L-methionine + 2 H+ + Cobalt-precorrin 2  (cytosol)

237. precorrin-5 C1-methyltransferase, EC 2.1.1.-
   S-Adenosyl-homocysteine + H+ + Acetaldehyde + Cobalt-precorrin 6 → H2O + S-Adenosyl-L-methionine + Cobalt-precorrin 5  (cytosol)

238. 1,4-dihydroxy-2-naphthoate octaprenyltransferase
   NADH + CO2 + PPi + H+ + 2dmmq7 → NAD + 1-4-Dihydroxy-2-naphthoate + all-trans-Heptaprenyl diphosphate  (cytosol)